SRR9206496.asm1 (Gibbons-Lab/2021_microbiome_course_data): Iron uptake and metabolism
Organism: an organism or community that the file does not name
8 reactions and 4 genes.
The model file names no subsystems; reactions are grouped by the subsystem or pathway that their identifiers have in BiGG, VMH, KEGG or MetaCyc, so a group may be only a fragment of its pathway.

1. Carboxymycobactin secretion  to periplasm
   Carboxymycobactin T (R=8 carbon, final carbon is carboxyl group) [cytosol] + H+ [periplasm] → Carboxymycobactin T (R=8 carbon, final carbon is carboxyl group) [periplasm] + H+ [cytosol]

2. Carboxymycobactin secretion  to extracellular
   Carboxymycobactin T (R=8 carbon, final carbon is carboxyl group) [periplasm] + H+ [periplasm] → Carboxymycobactin T (R=8 carbon, final carbon is carboxyl group) [extracellular space] + H+ [cytosol]

3. Iron transport from ferric dicitrate via ABC system  periplasm
   ATP [cytosol] + Fe(III)dicitrate [periplasm] + H2O [cytosol] → ADP [cytosol] + Fe(III)dicitrate [cytosol] + H+ [cytosol] + Phosphate [cytosol]
   Genes: k141_142_8 and k141_1_177

4. Ferric dicitrate chelation
   2 Citrate + Iron (Fe3+) ⇌ Fe(III)dicitrate  (cytosol)
   Genes: none (spontaneous)

5. Ferrypioverdine  Pputida specific  Ton dependent transport
   Ferrypyoverdine P putida KT2440 specific [extracellular space] + H+ [periplasm] → Ferrypyoverdine P putida KT2440 specific [periplasm] + H+ [cytosol]

6. Ferrypyoverdine  dissociation reduction  Pputida specific
   2 Ferrypyoverdine P putida KT2440 specific + Reduced pyrroloquinoline-quinone ⇌ 2 Fe2+ + 2 H+ + Pyrroloquinoline-quinone + 2 Pyoverdine P putida specific  (periplasm)

7. Pyoverdine export system
   ATP [cytosol] + H2O [cytosol] + Pyoverdine P putida specific [periplasm] → ADP [cytosol] + H+ [cytosol] + Phosphate [cytosol] + Pyoverdine P putida specific [extracellular space]
   Genes: k141_29_59 and k141_47_47

8. Ferripyoverdine complex formation  P putida KT2440 specific
   Iron (Fe3+) + Pyoverdine P putida specific ⇌ Ferrypyoverdine P putida KT2440 specific  (extracellular space)
   Genes: none (spontaneous)